One subsystem of Oscillatoria-nigro-viridis (paromita98/RECONSTRUCTION-OF-GENOME-SCALE-METABOLIC-MODEL), a genome-scale metabolic model of an organism or community that the file does not name: 71 reactions and 10 genes.

1. L-Leucine:2-oxoglutarate aminotransferase, EC 2.6.1.42
   2-Oxoglutarate + L-Leucine <=> L-Glutamate + 4MOP  (cytosol)
   Genes: NC_019729_1_4622388_4621483

2. L-Valine:2-oxoglutarate aminotransferase, EC 2.6.1.42
   2-Oxoglutarate + L-Valine <=> L-Glutamate + 3-Methyl-2-oxobutanoate  (cytosol)
   Genes: NC_019729_1_4622388_4621483

3. L-Isoleucine:2-oxoglutarate aminotransferase, EC 2.6.1.42
   2-Oxoglutarate + L-Isoleucine <=> L-Glutamate + 3MOP  (cytosol)
   Genes: NC_019729_1_4622388_4621483

4. (S)-3-methyl-2-oxopentanoate:NAD+ 2-oxidoreductase (CoA-methylbutanoylating), EC 1.2.1.25
   NAD + CoA + 3MOP => CO2 + NADH + 2-Methylbutyryl-CoA  (cytosol)
   Genes: NC_019729_1_2086863_2087807

5. 3-methyl-2-oxobutanoate:NAD+ oxidoreductase (CoA-mehtylpropanoylating), EC 1.2.1.25
   NAD + CoA + 3-Methyl-2-oxobutanoate => CO2 + NADH + Isobutyryl-CoA  (cytosol)
   Genes: NC_019729_1_2086863_2087807

6. 4-methyl-2-oxopentanoate:NAD+ oxidoreductase (CoA-mehtylpropanoylating), EC 1.2.1.25
   NAD + CoA + 4MOP => CO2 + NADH + Isovaleryl-CoA  (cytosol)
   Genes: NC_019729_1_2086863_2087807

7. Dodecanoyl-[acyl-carrier protein]:malonyl-CoA C-acyltransferase(decarboxylating, oxoacyl- and enoyl-reducing), EC 1.3.1.9
   H+ + NADH + (2E)-Dodecenoyl-[acp] => NAD + Dodecanoyl-ACP  (cytosol)
   Genes: NC_019729_1_6474350_6475123

8. dodecanoyl-[acyl-carrier-protein]:malonyl-[acyl-carrier-protein] C-acyltransferase (decarboxylating), EC 2.3.1.179, 2.3.1.41
   H+ + Dodecanoyl-ACP + Malonyl-acyl-carrierprotein- => CO2 + 3-oxotetradecanoyl-acp + ACP  (cytosol)
   Genes: NC_019729_1_1586408_1585446 or NC_019729_1_2585657_2584425

9. (3R)-3-Hydroxytetradecanoyl-[acyl-carrier-protein]:NADP+ oxidoreductase, EC 1.1.1.100
   NADP + HMA <=> H+ + NADPH + 3-oxotetradecanoyl-acp  (cytosol)
   Genes: NC_019729_1_5991092_5991823

10. Dodecanoyl-[acyl-carrier-protein] hydrolase, EC 3.1.2.21
   H2O + Dodecanoyl-ACP => H+ + ACP + ddca  (cytosol)
   Genes: NC_019729_1_3265960_3268197 or NC_019729_1_4676274_4674046 or NC_019763_1_259536_257080

11. (3R)-3-Hydroxybutanoyl-[acyl-carrier-protein] hydro-lyase, EC 4.2.1.59, 4.2.1.58, 4.2.1.60, 4.2.1.61
   (R)-3-Hydroxybutanoyl-[acyl-carrier protein] => H2O + But-2-enoyl-[acyl-carrier protein]  (cytosol)

12. Butyryl-[acyl-carrier protein]:malonyl-CoA C-acyltransferase(decarboxylating, oxoacyl- and enoyl-reducing), EC 1.3.1.9
   H+ + NADH + But-2-enoyl-[acyl-carrier protein] => NAD + Butyryl-ACP  (cytosol)
   Genes: NC_019729_1_6474350_6475123

13. butyryl-[acyl-carrier protein]:malonyl-[acyl-carrier-protein] C-acyltransferase (decarboxylating), EC 2.3.1.179, 2.3.1.41
   H+ + Butyryl-ACP + Malonyl-acyl-carrierprotein- => CO2 + 3-Oxohexanoyl-[acp] + ACP  (cytosol)
   Genes: NC_019729_1_1586408_1585446 or NC_019729_1_2585657_2584425

14. (3R)-3-Hydroxyhexanoyl-[acyl-carrier-protein]:NADP+ oxidoreductase, EC 1.1.1.100
   NADP + D-3-Hydroxyhexanoyl-[acp] <=> H+ + NADPH + 3-Oxohexanoyl-[acp]  (cytosol)
   Genes: NC_019729_1_5991092_5991823

15. Butyryl-[acyl-carrier protein]:malonyl-CoA C-acyltransferase(decarboxylating, oxoacyl- and enoyl-reducing and thioester-hydrolysing), EC 1.3.1.39, 1.3.1.10
   H+ + NADPH + But-2-enoyl-[acyl-carrier protein] => NADP + Butyryl-ACP  (cytosol)
   Genes: NC_019729_1_6474341_6475099

16. 3-hydroxyacyl-[acyl-carrier-protein] dehydratase (n-C4:0), EC 4.2.1.59, 4.2.1.58, 4.2.1.60, 4.2.1.61
   (R)-3-Hydroxyacyl-[acyl-carrier protein] <=> H2O + But-2-enoyl-[acyl-carrier protein]  (cytosol)

17. (3R)-3-Hydroxybutanoyl-[acyl-carrier-protein] hydro-lyase, EC 2.3.1.86
   D-3-Hydroxyhexanoyl-[acp] <=> H2O + (2E)-Hexenoyl-[acp]  (cytosol)

18. Hexanoyl-[acyl-carrier protein]:malonyl-CoA C-acyltransferase(decarboxylating, oxoacyl- and enoyl-reducing), EC 1.3.1.9
   H+ + NADH + (2E)-Hexenoyl-[acp] => NAD + Hexanoyl-ACP  (cytosol)
   Genes: NC_019729_1_6474350_6475123

19. hexanoyl-[acyl-carrier protein]:malonyl-[acyl-carrier-protein] C-acyltransferase (decarboxylating), EC 2.3.1.179, 2.3.1.41
   H+ + Hexanoyl-ACP + Malonyl-acyl-carrierprotein- => CO2 + 3-oxooctanoyl-acp + ACP  (cytosol)
   Genes: NC_019729_1_1586408_1585446 or NC_019729_1_2585657_2584425

20. (3R)-3-Hydroxyoctanoyl-[acyl-carrier-protein]:NADP+ oxidoreductase, EC 1.1.1.100
   NADP + (R)-3-Hydroxyoctanoyl-[acyl-carrier protein] <=> H+ + NADPH + 3-oxooctanoyl-acp  (cytosol)
   Genes: NC_019729_1_5991092_5991823

21. Hexanoyl-[acyl-carrier protein]:oxoacyl- and enoyl-reducing and thioester-hydrolysing), EC 1.3.1.39, 1.3.1.10
   H+ + NADPH + (2E)-Hexenoyl-[acp] => NADP + Hexanoyl-ACP  (cytosol)
   Genes: NC_019729_1_6474341_6475099

22. (3R)-3-Hydroxypalmitoyl-[acyl-carrier-protein] hydro-lyase, EC 2.3.1.86
   R-3-hydroxypalmitoyl-acyl-carrierprotein- <=> H2O + (2E)-Hexadecenoyl-[acp]  (cytosol)

23. Hexadecanoyl-[acyl-carrier protein]:malonyl-CoA C-acyltransferase(decarboxylating, oxoacyl- and enoyl-reducing), EC 1.3.1.9
   H+ + NADH + (2E)-Hexadecenoyl-[acp] => NAD + hexadecanoyl-acp  (cytosol)
   Genes: NC_019729_1_6474350_6475123

24. Hexadecanoyl-[acyl-carrier protein:malonyl-CoA C-acyltransferase(decarboxylating, oxoacyl- and enoyl-reducing and thioester-hydrolysing), EC 1.3.1.39, 1.3.1.10
   H+ + NADPH + (2E)-Hexadecenoyl-[acp] => NADP + hexadecanoyl-acp  (cytosol)
   Genes: NC_019729_1_6474341_6475099

25. trans hexadecenoyl-[acp] reductase, EC 1.3.1.9
   H+ + NADH + (2E)-Hexadecenoyl-[acp] => NAD + Palmitoyl-ACP  (cytosol)
   Genes: NC_019729_1_6474350_6475123

26. trans hexadecenoyl-[acp] reductase (NADPH, B-specific), EC 1.3.1.39, 1.3.1.10
   H+ + NADPH + (2E)-Hexadecenoyl-[acp] <=> NADP + Palmitoyl-ACP  (cytosol)
   Genes: NC_019729_1_6474341_6475099

27. (3R)-3-Hydroxybutanoyl-[acyl-carrier-protein] hydro-lyase, EC 2.3.1.86
   (R)-3-Hydroxyoctanoyl-[acyl-carrier protein] => H2O + (2E)-Octenoyl-[acp]  (cytosol)

28. Octanoyl-[acyl-carrier protein]:malonyl-CoA C-acyltransferase(decarboxylating, oxoacyl- and enoyl-reducing), EC 1.3.1.9
   H+ + NADH + (2E)-Octenoyl-[acp] => NAD + Octanoyl-ACP  (cytosol)
   Genes: NC_019729_1_6474350_6475123

29. Octanoyl-[acyl-carrier protein]:malonyl-[acyl-carrier-protein] C-acyltransferase (decarboxylating), EC 2.3.1.179, 2.3.1.41
   H+ + Octanoyl-ACP + Malonyl-acyl-carrierprotein- => CO2 + 3-oxodecanoyl-acp + ACP  (cytosol)
   Genes: NC_019729_1_1586408_1585446 or NC_019729_1_2585657_2584425

30. (3R)-3-Hydroxydecanoyl-[acyl-carrier-protein]:NADP+ oxidoreductase, EC 1.1.1.100
   H+ + NADPH + 3-oxodecanoyl-acp => NADP + (R)-3-Hydroxydecanoyl-[acyl-carrier protein]  (cytosol)
   Genes: NC_019729_1_5991092_5991823

31. (3R)-3-Hydroxybutanoyl-[acyl-carrier-protein] hydro-lyase, EC 2.3.1.86
   (R)-3-Hydroxydecanoyl-[acyl-carrier protein] <=> H2O + (2E)-Decenoyl-[acp]  (cytosol)

32. Decanoyl-[acyl-carrier protein]:malonyl-CoA C-acyltransferase(decarboxylating, oxoacyl- and enoyl-reducing), EC 1.3.1.9
   H+ + NADH + (2E)-Decenoyl-[acp] => NAD + Decanoyl-ACP  (cytosol)
   Genes: NC_019729_1_6474350_6475123

33. Decanoyl-[acyl-carrier protein]:malonyl-[acyl-carrier-protein] C-acyltransferase (decarboxylating), EC 2.3.1.179, 2.3.1.41
   H+ + Decanoyl-ACP + Malonyl-acyl-carrierprotein- => CO2 + 3-oxododecanoyl-acp + ACP  (cytosol)
   Genes: NC_019729_1_1586408_1585446 or NC_019729_1_2585657_2584425

34. (3R)-3-Hydroxydodecanoyl-[acyl-carrier-protein]:NADP+ oxidoreductase, EC 1.1.1.100
   NADP + D-3-Hydroxydodecanoyl-[acp] <=> H+ + NADPH + 3-oxododecanoyl-acp  (cytosol)
   Genes: NC_019729_1_5991092_5991823

35. fatty-acyl-ACP hydrolase, EC 3.1.2.14
   H2O + Decanoyl-ACP => H+ + ACP + Decanoate  (cytosol)

36. Decanoyl-[acyl-carrier protein]:malonyl-CoA C-acyltransferase(decarboxylating, oxoacyl- and enoyl-reducing and thioester-hydrolysing), EC 1.3.1.39, 1.3.1.10
   H+ + NADPH + (2E)-Decenoyl-[acp] => NADP + Decanoyl-ACP  (cytosol)
   Genes: NC_019729_1_6474341_6475099

37. fatty-acyl-ACP hydrolase, EC 3.1.2.14
   H2O + Octanoyl-ACP => H+ + ACP + octanoate  (cytosol)

38. Octanoyl-[acyl-carrier protein]:malonyl-CoA C-acyltransferase(decarboxylating, oxoacyl- and enoyl-reducing and thioester-hydrolysing), EC 1.3.1.39, 1.3.1.10
   H+ + NADPH + (2E)-Octenoyl-[acp] => NADP + Octanoyl-ACP  (cytosol)
   Genes: NC_019729_1_6474341_6475099

39. (3R)-3-Hydroxypalmitoyl-[acyl-carrier-protein] hydro-lyase, EC 2.3.1.86
   HMA <=> H2O + (2E)-Tetradecenoyl-[acp]  (cytosol)

40. Tetradecanoyl-[acyl-carrier protein]:malonyl-CoA C-acyltransferase(decarboxylating, oxoacyl- and enoyl-reducing), EC 1.3.1.9
   H+ + NADH + (2E)-Tetradecenoyl-[acp] => NAD + Myristoyl-ACP  (cytosol)
   Genes: NC_019729_1_6474350_6475123

41. Tetradecanoyl-[acyl-carrier protein]:malonyl-[acyl-carrier-protein] C-acyltransferase (decarboxylating), EC 2.3.1.179, 2.3.1.41
   H+ + Myristoyl-ACP + Malonyl-acyl-carrierprotein- => CO2 + 3-oxohexadecanoyl-acp + ACP  (cytosol)
   Genes: NC_019729_1_1586408_1585446 or NC_019729_1_2585657_2584425

42. (3R)-3-Hydroxypalmitoyl-[acyl-carrier-protein]:NADP+ oxidoreductase, EC 1.1.1.100
   NADP + R-3-hydroxypalmitoyl-acyl-carrierprotein- <=> H+ + NADPH + 3-oxohexadecanoyl-acp  (cytosol)
   Genes: NC_019729_1_5991092_5991823

43. fatty-acyl-ACP hydrolase, EC 3.1.2.14
   H2O + Myristoyl-ACP => H+ + ACP + Myristic acid  (cytosol)

44. Tetradecanoyl-[acyl-carrier protein]:malonyl-CoA C-acyltransferase(decarboxylating, oxoacyl- and enoyl-reducing and thioester-hydrolysing), EC 1.3.1.39, 1.3.1.10
   H+ + NADPH + (2E)-Tetradecenoyl-[acp] => NADP + Myristoyl-ACP  (cytosol)
   Genes: NC_019729_1_6474341_6475099

45. (3R)-3-Hydroxybutanoyl-[acyl-carrier protein]:NADP+ oxidoreductase, EC 1.1.1.100
   NADP + (R)-3-Hydroxybutanoyl-[acyl-carrier protein] <=> H+ + NADPH + Acetoacetyl-ACP  (cytosol)
   Genes: NC_019729_1_5991092_5991823

46. Acyl-[acyl-carrier-protein]:malonyl-[acyl-carrier-protein] C-acyltransferase (decarboxylating), EC 2.3.1.179, 2.3.1.41
   H+ + Malonyl-acyl-carrierprotein- + Acetyl-ACP => CO2 + Acetoacetyl-ACP + ACP  (cytosol)
   Genes: NC_019729_1_1586408_1585446 or NC_019729_1_2585657_2584425

47. Dodecanoyl-[acyl-carrier protein]: malonyl-CoA C-acyltransferase(decarboxylating, oxoacyl- and enoyl-reducing and thioester-hydrolysing), EC 1.3.1.39, 1.3.1.10
   H+ + NADPH + (2E)-Dodecenoyl-[acp] => NADP + Dodecanoyl-ACP  (cytosol)
   Genes: NC_019729_1_6474341_6475099

48. acyl-[acyl-carrier-protein]:NAD+ oxidoreductase, EC 1.3.1.9
   H+ + NADH + trans-2,3-Dehydroacyl-[acyl-carrier protein] => NAD + Acyl-[acyl-carrier protein]  (cytosol)
   Genes: NC_019729_1_6474350_6475123

49. Acyl-[acyl-carrier protein]:NADP+ oxidoreductase (A-specific), EC 1.3.1.39, 1.3.1.10
   H+ + NADPH + trans-2,3-Dehydroacyl-[acyl-carrier protein] => NADP + Acyl-[acyl-carrier protein]  (cytosol)
   Genes: NC_019729_1_6474341_6475099

50. (3R)-3-Hydroxypalmitoyl-[acyl-carrier protein] hydro-lyase, EC 4.2.1.59, 4.2.1.58, 4.2.1.60, 4.2.1.61
   R-3-hydroxypalmitoyl-acyl-carrierprotein- <=> H2O + 2-Hexadecenoyl-[acyl-carrier protein]  (cytosol)

51. rxn07579, EC 1.3.1.9
   H+ + NADH + (2E)-Octadecenoyl-[acp] => NAD + Stearoyl-[acyl-carrier protein]  (cytosol)
   Genes: NC_019729_1_6474350_6475123

52. RXN-9548, EC 3.1.2.14
   H2O + Stearoyl-[acyl-carrier protein] => H+ + ACP + ocdca  (cytosol)

53. 3-oxoacyl-[acyl-carrier-protein] reductase (n-C12:1), EC 1.1.1.100
   H+ + NADPH + 3-oxo-cis-dodec-5-enoyl-[acyl-carrier protein] <=> NADP + (R)-3-hydroxy-cis-dodec-5-enoyl-[acyl-carrier protein]  (cytosol)
   Genes: NC_019729_1_5991092_5991823

54. 3-hydroxyacyl-[acyl-carrier-protein] dehydratase (n-C12:1), EC 4.2.1.59, 4.2.1.58, 4.2.1.60, 4.2.1.61
   (R)-3-hydroxy-cis-dodec-5-enoyl-[acyl-carrier protein] => H2O + trans-3-cis-5-dodecenoyl-[acyl-carrier protein]  (cytosol)

55. enoyl-[acyl-carrier-protein] reductase (NADH) (n-C12:1), EC 1.3.1.9
   H+ + NADH + trans-3-cis-5-dodecenoyl-[acyl-carrier protein] <=> NAD + cis-dodec-5-enoyl-[acyl-carrier protein]  (cytosol)
   Genes: NC_019729_1_6474350_6475123

56. enoyl-[acyl-carrier-protein] reductase (NADPH) (n-C12:1), EC 1.3.1.39, 1.3.1.10
   H+ + NADPH + trans-3-cis-5-dodecenoyl-[acyl-carrier protein] <=> NADP + cis-dodec-5-enoyl-[acyl-carrier protein]  (cytosol)
   Genes: NC_019729_1_6474341_6475099

57. 3-oxoacyl-[acyl-carrier-protein] reductase (n-C14:1), EC 1.1.1.100
   H+ + NADPH + 3-oxo-cis-myristol-7-eoyl-[acyl-carrier protein] <=> NADP + (R)-3-hydroxy-cis-myristol-7-eoyl-[acyl-carrier protein]  (cytosol)
   Genes: NC_019729_1_5991092_5991823

58. 3-hydroxyacyl-[acyl-carrier-protein] dehydratase (n-C14:1), EC 4.2.1.59, 4.2.1.58, 4.2.1.60, 4.2.1.61
   (R)-3-hydroxy-cis-myristol-7-eoyl-[acyl-carrier protein] => H2O + trans-3-cis-7-myristoleoyl-[acyl-carrier protein]  (cytosol)

59. enoyl-[acyl-carrier-protein] reductase (NADH) (n-C14:1), EC 1.3.1.9
   H+ + NADH + trans-3-cis-7-myristoleoyl-[acyl-carrier protein] <=> NAD + Tetradecenoyl-ACP  (cytosol)
   Genes: NC_019729_1_6474350_6475123

60. enoyl-[acyl-carrier-protein] reductase (NADPH) (n-C14:1), EC 1.3.1.39, 1.3.1.10
   H+ + NADPH + trans-3-cis-7-myristoleoyl-[acyl-carrier protein] <=> NADP + Tetradecenoyl-ACP  (cytosol)
   Genes: NC_019729_1_6474341_6475099

61. 3-oxoacyl-[acyl-carrier-protein] reductase (n-C16:1), EC 1.1.1.100
   H+ + NADPH + 3-oxo-cis-palm-9-eoyl-[acyl-carrier protein] <=> NADP + (R)-3-hydroxy-cis-palm-9-eoyl-[acyl-carrier protein]  (cytosol)
   Genes: NC_019729_1_5991092_5991823

62. 3-hydroxyacyl-[acyl-carrier-protein] dehydratase (n-C16:1), EC 4.2.1.59, 4.2.1.58, 4.2.1.60, 4.2.1.61
   (R)-3-hydroxy-cis-palm-9-eoyl-[acyl-carrier protein] => H2O + trans-3-cis-9-palmitoleoyl-[acyl-carrier protein]  (cytosol)

63. enoyl-[acyl-carrier-protein] reductase (NADH) (n-C16:1), EC 1.3.1.9
   H+ + NADH + trans-3-cis-9-palmitoleoyl-[acyl-carrier protein] <=> NAD + Hexadecenoyl-ACP  (cytosol)
   Genes: NC_019729_1_6474350_6475123

64. enoyl-[acyl-carrier-protein] reductase (NADPH) (n-C16:1), EC 1.3.1.39, 1.3.1.10
   H+ + NADPH + trans-3-cis-9-palmitoleoyl-[acyl-carrier protein] <=> NADP + Hexadecenoyl-ACP  (cytosol)
   Genes: NC_019729_1_6474341_6475099

65. 3-oxoacyl-[acyl-carrier-protein] reductase (n-C18:0), EC 1.1.1.100
   H+ + NADPH + 3-Oxooctadecanoyl-[acyl-carrier protein] <=> NADP + R-3-Hydroxyoctadecanoyl-acyl-carrierprotein-  (cytosol)
   Genes: NC_019729_1_5991092_5991823

66. 3-hydroxyacyl-[acyl-carrier-protein] dehydratase (n-C18:0), EC 4.2.1.59, 4.2.1.58, 4.2.1.60, 4.2.1.61
   R-3-Hydroxyoctadecanoyl-acyl-carrierprotein- => H2O + trans-octadec-2-enoyl-[acyl-carrier protein]  (cytosol)

67. 3-oxoacyl-[acyl-carrier-protein] reductase (n-C18:1), EC 1.1.1.100
   H+ + NADPH + 3-oxo-cis-vacc-11-enoyl-[acyl-carrier protein] <=> NADP + (R)-3-hydroxy-cis-vacc-11-enoyl-[acyl-carrier protein]  (cytosol)
   Genes: NC_019729_1_5991092_5991823

68. 3-hydroxyacyl-[acyl-carrier-protein] dehydratase (n-C18:1), EC 4.2.1.59, 4.2.1.58, 4.2.1.60, 4.2.1.61
   (R)-3-hydroxy-cis-vacc-11-enoyl-[acyl-carrier protein] => H2O + trans-3-cis-11-vacceoyl-[acyl-carrier protein]  (cytosol)

69. enoyl-[acyl-carrier-protein] reductase (NADH) (n-C18:1), EC 1.3.1.9
   H+ + NADH + trans-3-cis-11-vacceoyl-[acyl-carrier protein] <=> NAD + Octadecenoyl-ACP  (cytosol)
   Genes: NC_019729_1_6474350_6475123

70. enoyl-[acyl-carrier-protein] reductase (NADPH) (n-C18:1), EC 1.3.1.39, 1.3.1.10
   H+ + NADPH + trans-3-cis-11-vacceoyl-[acyl-carrier protein] <=> NADP + Octadecenoyl-ACP  (cytosol)
   Genes: NC_019729_1_6474341_6475099

71. fatty-acyl-ACP hydrolase, EC 3.1.2.14
   H2O + Octadecanoyl-ACP => H+ + ACP + ocdca  (cytosol)

Genes: NC_019729_1_4622388_4621483, NC_019729_1_2086863_2087807, NC_019729_1_6474350_6475123, NC_019729_1_5991092_5991823, NC_019729_1_1586408_1585446, NC_019729_1_2585657_2584425, NC_019729_1_6474341_6475099, NC_019729_1_3265960_3268197, NC_019729_1_4676274_4674046, NC_019763_1_259536_257080

Subsystem: even iso-branched-chain fatty acid biosynthesis